AGORA2 Streptococcus pneumoniae 5185 06: Terpenoid backbone biosynthesis
Organism: Streptococcus pneumoniae 5185 06
10 reactions and 1 gene.

- Glyceraldehyde 3-phosphate + H+ + Pyruvate -> CO2 + 1-deoxy-D-xylulose 5-phosphate in the cytosol. 1-deoxy-D-xylulose 5-phosphate synthase (EC 4.1.3.37), no gene assigned.
- 1-deoxy-D-xylulose 5-phosphate + H+ + NADPH -> 2-C-methyl-D-erythritol 4-phosphate + NADP+ in the cytosol. 1-deoxy-D-xylulose reductoisomerase (EC 1.1.1.267), no gene assigned.
- 2-C-methyl-D-erythritol 4-phosphate + CTP + H+ -> 4-(cytidine 5-diphospho)-2-C-methyl-D-erythritol + Diphosphate in the cytosol. 2-C-methyl-D-erythritol 4-phosphate cytidylyltransferase (EC 2.7.7.60), encoded by SPAR127_RS08080.
- 4-(cytidine 5-diphospho)-2-C-methyl-D-erythritol + ATP -> 2-phospho-4-(cytidine 5-diphospho)-2-C-methyl-D-erythritol + ADP + H+ in the cytosol. 4-(cytidine 5-diphospho)-2-C-methyl-D-erythritol kinase (EC 2.7.1.148), no gene assigned.
- 2-phospho-4-(cytidine 5-diphospho)-2-C-methyl-D-erythritol -> 2-C-methyl-D-erythritol 2,4-cyclodiphosphate + CMP in the cytosol. 2-C-methyl-D-erythritol 2,4-cyclodiphosphate synthase (EC 4.6.1.12), no gene assigned.
- 2-C-methyl-D-erythritol 2,4-cyclodiphosphate + NADH -> 1-hydroxy-2-methyl-2-(E)-butenyl 4-diphosphate + H2O + NAD+ in the cytosol. 2C-methyl-D-erythritol 2,4 cyclodiphosphate dehydratase (EC 1.17.7.1), no gene assigned.
- 1-hydroxy-2-methyl-2-(E)-butenyl 4-diphosphate + H+ + NADH -> Dimethylallyl diphosphate + H2O + NAD+ in the cytosol. 1-hydroxy-2-methyl-2-(E)-butenyl 4-diphosphate reductase (dmpp) (EC 1.17.1.2), no gene assigned.
- Farnesyl diphosphate + 3 Isopentenyl diphosphate -> all-trans-Hexaprenyl diphosphate + 3 Diphosphate in the cytosol. Hexaprenyl-pyrophosphate-synthase (EC 2.5.1.83), no gene assigned.
- all-trans-Hexaprenyl diphosphate + Isopentenyl diphosphate -> all-trans-Heptaprenyl diphosphate + Diphosphate in the cytosol. trans-hexaprenyltranstransferase (EC 2.5.1.30), no gene assigned.
- all-trans-Heptaprenyl diphosphate + Isopentenyl diphosphate -> all-trans-Octaprenyl diphosphate + Diphosphate in the cytosol. all-trans-Heptaprenyltransferase (EC 2.5.1.90), no gene assigned.